m9-EX_cit_e:7.44Context_Model (extrevaro/e-merlin): Glutamate metabolism
Organism: Pseudomonas putida KT2440
6 reactions and 7 genes.
The model file names no subsystems; reactions are grouped by the subsystem or pathway that their identifiers have in BiGG, VMH, KEGG or MetaCyc, so a group may be only a fragment of its pathway.

1. Glutamate dehydrogenase  NAD (GLUDxi), EC 1.4.1.2, 1.4.1.3, 1.4.1.4
   L-Glutamate + H2O + NAD+ <-> 2-Oxoglutarate + H+ + NADH + Ammonium  (cytosol)
   Genes: PP_2080

2. Glutamate dehydrogenase (NADP) (GLUDy), EC 1.4.1.13, 1.4.1.3, 1.4.1.4
   L-Glutamate + H2O + NADP+ <-> 2-Oxoglutarate + H+ + NADPH + Ammonium  (cytosol)
   Genes: PP_0675

3. Glutaminase (GLUNpp), EC 1.4.1.13, 1.4.7.1, 3.5.1.2
   L-Glutamine + H2O -> L-Glutamate + Ammonium  (periplasm)
   Genes: PP_2453

4. Glutamine synthetase (GLNS_copy2), EC 6.3.1.2
   ATP C10H12N5O13P3 + L-Glutamate + Ammonium -> ADP C10H12N5O10P2 + L-Glutamine + H+ + Phosphate  (cytosol)
   Genes: PP_5046

5. Glutamate-5-semialdehyde dehydrogenase (G5SD_copy2), EC 1.2.1.41
   L-Glutamate 5-phosphate + H+ + NADPH <-> L-Glutamate 5-semialdehyde + NADP+ + Phosphate  (cytosol)
   Genes: PP_4811

6. Gamma-glutamylcysteine synthetase (GLUCYS_copy2), EC 6.3.2.2
   ATP C10H12N5O13P3 + L-Cysteine + L-Glutamate -> ADP C10H12N5O10P2 + Gamma-L-Glutamyl-L-cysteine + H+ + Phosphate  (cytosol)
   Genes: PP_0243 or PP_3253